One subsystem of Mada85 (Talon-Jost/SynCom), a genome-scale metabolic model of an organism or community that the file does not name: 43 reactions and 18 genes.

reaction | equation | compartment | EC | gene rule | PMID
2,5-dioxopentanoate:NADP+ 5-oxidoreductase | H2O + NADP + 2,5-Dioxopentanoate ⇌ 2 H+ + 2-Oxoglutarate + NADPH | cytosol | 1.2.1.26 | gnl_DSMZ_unitig_0_quiver_consensus_1029169_1030584 or gnl_DSMZ_unitig_0_quiver_consensus_1041506_1042924 or gnl_DSMZ_unitig_0_quiver_consensus_1611197_1609722 or gnl_DSMZ_unitig_0_quiver_consensus_2522823_2521333 or gnl_DSMZ_unitig_0_quiver_consensus_2972428_2973930 or gnl_DSMZ_unitig_0_quiver_consensus_3159363_3157924 or gnl_DSMZ_unitig_0_quiver_consensus_3275098_3273671 | -
Ethanol:NAD+ oxidoreductase | NAD + Ethanol ⇌ H+ + NADH + Acetaldehyde | cytosol | 1.1.1.1 | gnl_DSMZ_unitig_0_quiver_consensus_2972140_2971001 | -
Acetaldehyde:NAD+ oxidoreductase | H2O + NAD + Acetaldehyde → 2 H+ + NADH + Acetate | cytosol | 1.2.1.5 | gnl_DSMZ_unitig_0_quiver_consensus_1029169_1030602 or gnl_DSMZ_unitig_0_quiver_consensus_1041506_1042924 or gnl_DSMZ_unitig_0_quiver_consensus_1611197_1609722 or gnl_DSMZ_unitig_0_quiver_consensus_2522847_2521372 or gnl_DSMZ_unitig_0_quiver_consensus_2972428_2973930 or gnl_DSMZ_unitig_0_quiver_consensus_3159363_3157924 | -
Acetate:CoA ligase (AMP-forming) | ATP + CoA + Acetate → PPi + H+ + AMP + Acetyl-CoA | cytosol | 6.2.1.1 | gnl_DSMZ_unitig_0_quiver_consensus_2781453_2783348 | -
ATP:acetate adenylyltransferase | ATP + Acetate → PPi + Acetyl adenylate | cytosol | 6.2.1.1 | gnl_DSMZ_unitig_0_quiver_consensus_2781453_2783348 | -
acetyl adenylate:CoA acetyltransferase | CoA + Acetyl adenylate → H+ + AMP + Acetyl-CoA | cytosol | 6.2.1.1 | gnl_DSMZ_unitig_0_quiver_consensus_2781453_2783348 | -
3-aminopropanal:NAD+ oxidoreductase | 2 H+ + NADH + beta-Alanine ⇌ H2O + NAD + 3-Aminopropanal | cytosol | 1.2.1.19, 1.5.1.35 | gnl_DSMZ_unitig_0_quiver_consensus_1029175_1030575 or gnl_DSMZ_unitig_0_quiver_consensus_1041506_1042924 or gnl_DSMZ_unitig_0_quiver_consensus_1611197_1609722 or gnl_DSMZ_unitig_0_quiver_consensus_2522847_2521372 or gnl_DSMZ_unitig_0_quiver_consensus_2972428_2973930 or gnl_DSMZ_unitig_0_quiver_consensus_3159363_3157924 | -
Glycerol:NAD+ oxidoreductase | NAD + Glycerol ⇌ H+ + NADH + D-Glyceraldehyde | cytosol | 1.1.1.21, 1.1.1.139 | gnl_DSMZ_unitig_0_quiver_consensus_2972140_2971001 or gnl_DSMZ_unitig_0_quiver_consensus_3103275_3102448 or gnl_DSMZ_unitig_0_quiver_consensus_3231170_3232030 | -
D-Glyceraldehyde:NAD+ oxidoreductase | H2O + NAD + D-Glyceraldehyde → 2 H+ + NADH + Glycerate | cytosol | 1.2.1.3, 1.1.1.70 | gnl_DSMZ_unitig_0_quiver_consensus_1029169_1030584 or gnl_DSMZ_unitig_0_quiver_consensus_1041506_1042924 or gnl_DSMZ_unitig_0_quiver_consensus_1611197_1609722 or gnl_DSMZ_unitig_0_quiver_consensus_2972428_2973930 or gnl_DSMZ_unitig_0_quiver_consensus_3159363_3157924 | -
4-Aminobutyraldehyde:NAD+ oxidoreductase | H2O + NADP + 4-Aminobutanal → 2 H+ + NADPH + GABA | cytosol | 1.2.1.3, 1.1.1.70 | gnl_DSMZ_unitig_0_quiver_consensus_1029169_1030584 or gnl_DSMZ_unitig_0_quiver_consensus_1041506_1042924 or gnl_DSMZ_unitig_0_quiver_consensus_1611197_1609722 or gnl_DSMZ_unitig_0_quiver_consensus_2972428_2973930 or gnl_DSMZ_unitig_0_quiver_consensus_3159363_3157924 | -
Retinol:NAD+ oxidoreductase | NAD + Retinol ⇌ H+ + NADH + Retinal | cytosol | 1.1.1.1 | gnl_DSMZ_unitig_0_quiver_consensus_2972140_2971001 | -
Propane-1,3-diol:NAD+ 1-oxidoreductase | H+ + NADH + Propanal ⇌ NAD + Optal | cytosol | 1.1.1.202 | gnl_DSMZ_unitig_0_quiver_consensus_2963913_2965154 or gnl_DSMZ_unitig_0_quiver_consensus_2972140_2971001 | -
4-aminobutanal:NAD+ 1-oxidoreductase | H2O + NAD + 4-Aminobutanal → 2 H+ + NADH + GABA | cytosol | 1.2.1.19, 1.5.1.35 | gnl_DSMZ_unitig_0_quiver_consensus_1029175_1030575 or gnl_DSMZ_unitig_0_quiver_consensus_1041506_1042924 or gnl_DSMZ_unitig_0_quiver_consensus_1611197_1609722 or gnl_DSMZ_unitig_0_quiver_consensus_2972428_2973930 or gnl_DSMZ_unitig_0_quiver_consensus_3159363_3157924 | -
Phenylethylalcohol:NAD+ oxidoreductase | NAD + 2-phenylethanol ⇌ H+ + NADH + alpha-Tolualdehyde | cytosol | 1.1.1.1 | gnl_DSMZ_unitig_0_quiver_consensus_2972140_2971001 | -
Indole-3-acetaldehyde:NAD+ oxidoreductase | H2O + NAD + Indoleacetaldehyde ⇌ 2 H+ + NADH + Indoleacetate | cytosol | 1.2.1.3, 1.1.1.70 | gnl_DSMZ_unitig_0_quiver_consensus_1029169_1030584 or gnl_DSMZ_unitig_0_quiver_consensus_1041506_1042924 or gnl_DSMZ_unitig_0_quiver_consensus_1611197_1609722 or gnl_DSMZ_unitig_0_quiver_consensus_2972428_2973930 or gnl_DSMZ_unitig_0_quiver_consensus_3159363_3157924 | -
2-Propyn-1-al:NAD+ oxidoreductase | H2O + NAD + 2-Propyn-1-al ⇌ 2 H+ + NADH + Propynoate | cytosol | 1.2.1.3, 1.1.1.70 | gnl_DSMZ_unitig_0_quiver_consensus_1029169_1030584 or gnl_DSMZ_unitig_0_quiver_consensus_1041506_1042924 or gnl_DSMZ_unitig_0_quiver_consensus_1611197_1609722 or gnl_DSMZ_unitig_0_quiver_consensus_2972428_2973930 or gnl_DSMZ_unitig_0_quiver_consensus_3159363_3157924 | -
D-Glucuronolactone:NAD+ oxidoreductase | 2 H2O + NAD + Glucurone → 3 H+ + NADH + D-Glucarate | cytosol | 1.2.1.3, 1.1.1.70 | gnl_DSMZ_unitig_0_quiver_consensus_1029169_1030584 or gnl_DSMZ_unitig_0_quiver_consensus_1041506_1042924 or gnl_DSMZ_unitig_0_quiver_consensus_1611197_1609722 or gnl_DSMZ_unitig_0_quiver_consensus_2972428_2973930 or gnl_DSMZ_unitig_0_quiver_consensus_3159363_3157924 | -
4-Trimethylammoniobutanal:NAD+ 1-oxidoreductase | H2O + NAD + 4-Trimethylammoniobutanal ⇌ 2 H+ + NADH + gamma-butyrobetaine | cytosol | 1.2.1.47 | gnl_DSMZ_unitig_0_quiver_consensus_1029169_1030584 or gnl_DSMZ_unitig_0_quiver_consensus_1041464_1042942 or gnl_DSMZ_unitig_0_quiver_consensus_1611203_1609761 or gnl_DSMZ_unitig_0_quiver_consensus_2522823_2521333 or gnl_DSMZ_unitig_0_quiver_consensus_2972428_2973930 or gnl_DSMZ_unitig_0_quiver_consensus_3159330_3157921 or gnl_DSMZ_unitig_0_quiver_consensus_3275098_3273671 | -
3,4-Dihydroxyphenylacetaldehyde:NAD+ oxidoreductase | H2O + NAD + Protocatechuatealdehyde ⇌ 2 H+ + NADH + Homoprotocatechuate | cytosol | 1.2.1.29 | gnl_DSMZ_unitig_0_quiver_consensus_1029169_1030602 or gnl_DSMZ_unitig_0_quiver_consensus_1041506_1042924 or gnl_DSMZ_unitig_0_quiver_consensus_1611197_1609722 or gnl_DSMZ_unitig_0_quiver_consensus_2522847_2521372 or gnl_DSMZ_unitig_0_quiver_consensus_2972428_2973930 or gnl_DSMZ_unitig_0_quiver_consensus_3159363_3157924 | -
(S)-Methylmalonate semialdehyde:NAD+ oxidoreductase | H2O + NAD + 3-Oxo-2-methylpropanoate ⇌ 2 H+ + NADH + Methylmalonate | cytosol | 1.2.1.3, 1.1.1.70 | gnl_DSMZ_unitig_0_quiver_consensus_1029169_1030584 or gnl_DSMZ_unitig_0_quiver_consensus_1041506_1042924 or gnl_DSMZ_unitig_0_quiver_consensus_1611197_1609722 or gnl_DSMZ_unitig_0_quiver_consensus_2972428_2973930 or gnl_DSMZ_unitig_0_quiver_consensus_3159363_3157924 | -
Imidazole acetaldehyde:NAD+ oxidoreductase | H2O + NAD + Imidazole acetaldehyde ⇌ 2 H+ + NADH + 4-Imidazoleacetate | cytosol | 1.2.1.3, 1.1.1.70 | gnl_DSMZ_unitig_0_quiver_consensus_1029169_1030584 or gnl_DSMZ_unitig_0_quiver_consensus_1041506_1042924 or gnl_DSMZ_unitig_0_quiver_consensus_1611197_1609722 or gnl_DSMZ_unitig_0_quiver_consensus_2972428_2973930 or gnl_DSMZ_unitig_0_quiver_consensus_3159363_3157924 | -
4-Hydroxyphenylethanol:NAD+ oxidoreductase | NAD + Tyrosol ⇌ H+ + NADH + 4-Hydroxyphenylacetaldehyde | cytosol | 1.1.1.1 | gnl_DSMZ_unitig_0_quiver_consensus_2972140_2971001 | -
rxn03282 | NAD + 5beta-Cholestane-3alpha,7alpha,26-triol ⇌ H+ + NADH + 3alpha,7alpha-Dihydroxy-5beta-cholestan-26-al | cytosol | 1.1.1.1 | gnl_DSMZ_unitig_0_quiver_consensus_2972140_2971001 | -
3alpha,7alpha-Dihydroxy-5beta-cholestan-26-al:NAD+ oxidoreductase | H2O + NAD + 3alpha,7alpha-Dihydroxy-5beta-cholestan-26-al ⇌ 2 H+ + NADH + 3alpha,7alpha-Dihydroxy-5beta-cholestanate | cytosol | 1.2.1.3, 1.1.1.70 | gnl_DSMZ_unitig_0_quiver_consensus_1029169_1030584 or gnl_DSMZ_unitig_0_quiver_consensus_1041506_1042924 or gnl_DSMZ_unitig_0_quiver_consensus_1611197_1609722 or gnl_DSMZ_unitig_0_quiver_consensus_2972428_2973930 or gnl_DSMZ_unitig_0_quiver_consensus_3159363_3157924 | -
3,4-Dihydroxyphenylethyleneglycol:NAD+ oxidoreductase | NAD + 3,4-Dihydroxyphenylethyleneglycol ⇌ H+ + NADH + 3,4-Dihydroxymandelaldehyde | cytosol | 1.1.1.1 | gnl_DSMZ_unitig_0_quiver_consensus_2972140_2971001 | -
3,4-Dihydroxymandelaldehyde:NAD+ oxidoreductase | H2O + NAD + 3,4-Dihydroxymandelaldehyde ⇌ 2 H+ + NADH + Dihydroxymandelic acid | cytosol | 1.2.1.5 | gnl_DSMZ_unitig_0_quiver_consensus_1029169_1030602 or gnl_DSMZ_unitig_0_quiver_consensus_1041506_1042924 or gnl_DSMZ_unitig_0_quiver_consensus_1611197_1609722 or gnl_DSMZ_unitig_0_quiver_consensus_2522847_2521372 or gnl_DSMZ_unitig_0_quiver_consensus_2972428_2973930 or gnl_DSMZ_unitig_0_quiver_consensus_3159363_3157924 | -
3-Methoxy-4-hydroxyphenylglycolaldehyde:NAD+ oxidoreductase | H2O + NAD + 3-Methoxy-4-hydroxyphenylglycolaldehyde ⇌ 2 H+ + NADH + Vanillylmandelic acid | cytosol | 1.2.1.5 | gnl_DSMZ_unitig_0_quiver_consensus_1029169_1030602 or gnl_DSMZ_unitig_0_quiver_consensus_1041506_1042924 or gnl_DSMZ_unitig_0_quiver_consensus_1611197_1609722 or gnl_DSMZ_unitig_0_quiver_consensus_2522847_2521372 or gnl_DSMZ_unitig_0_quiver_consensus_2972428_2973930 or gnl_DSMZ_unitig_0_quiver_consensus_3159363_3157924 | -
5-Hydroxyindoleacetaldehyde:NAD+ oxidoreductase | H2O + NAD + 5-Hydroxyindoleacetaldehyde ⇌ 2 H+ + NADH + 5-Hydroxyindoleacetate | cytosol | 1.2.1.3, 1.1.1.70 | gnl_DSMZ_unitig_0_quiver_consensus_1029169_1030584 or gnl_DSMZ_unitig_0_quiver_consensus_1041506_1042924 or gnl_DSMZ_unitig_0_quiver_consensus_1611197_1609722 or gnl_DSMZ_unitig_0_quiver_consensus_2972428_2973930 or gnl_DSMZ_unitig_0_quiver_consensus_3159363_3157924 | -
N4-Acetylaminobutanal:NAD+ oxidoreductase | H2O + NAD + N4-Acetylaminobutanal ⇌ 2 H+ + NADH + 4-Acetamidobutanoate | cytosol | 1.2.1.3, 1.1.1.70 | gnl_DSMZ_unitig_0_quiver_consensus_1029169_1030584 or gnl_DSMZ_unitig_0_quiver_consensus_1041506_1042924 or gnl_DSMZ_unitig_0_quiver_consensus_1611197_1609722 or gnl_DSMZ_unitig_0_quiver_consensus_2972428_2973930 or gnl_DSMZ_unitig_0_quiver_consensus_3159363_3157924 | -
Chloroacetaldehyde:NAD+ oxidoreductase | H2O + NAD + 2-Chloroethanal ⇌ 2 H+ + NADH + Chloroacetic acid | cytosol | 1.2.1.3, 1.1.1.70 | gnl_DSMZ_unitig_0_quiver_consensus_1029169_1030584 or gnl_DSMZ_unitig_0_quiver_consensus_1041506_1042924 or gnl_DSMZ_unitig_0_quiver_consensus_1611197_1609722 or gnl_DSMZ_unitig_0_quiver_consensus_2972428_2973930 or gnl_DSMZ_unitig_0_quiver_consensus_3159363_3157924 | -
3-Methylbutanol:NAD(P) oxidoreductase | NAD + Isoamyl alcohol ⇌ H+ + NADH + 3-Methylbutanal | cytosol | 1.1.1.1 | gnl_DSMZ_unitig_0_quiver_consensus_2972140_2971001 | -
Aldehyde:NAD+ oxidoreductase | H2O + NAD + Perillaldehyde ⇌ 2 H+ + NADH + Perillic acid | cytosol | 1.2.1.3, 1.1.1.70 | gnl_DSMZ_unitig_0_quiver_consensus_1029169_1030584 or gnl_DSMZ_unitig_0_quiver_consensus_1041506_1042924 or gnl_DSMZ_unitig_0_quiver_consensus_1611197_1609722 or gnl_DSMZ_unitig_0_quiver_consensus_2972428_2973930 or gnl_DSMZ_unitig_0_quiver_consensus_3159363_3157924 | -
1-hydroxymethylnaphthalene:NAD+ oxidoreductase | NAD + 1-Naphthalenemethanol ⇌ H+ + NADH + 1-Naphthaldehyde | cytosol | 1.1.1.1 | gnl_DSMZ_unitig_0_quiver_consensus_2972140_2971001 | -
(2-naphthyl)methanol:NAD+ oxidoreductase | NAD + (2-Naphthyl)methanol ⇌ H+ + NADH + 2-Naphthaldehyde | cytosol | 1.1.1.1 | gnl_DSMZ_unitig_0_quiver_consensus_2972140_2971001 | -
Trichloroethanol:NAD+ oxidoreductase | H+ + NADH + Chloral hydrate → H2O + NAD + Trichloroethanol | cytosol | 1.1.1.1 | gnl_DSMZ_unitig_0_quiver_consensus_2972140_2971001 | -
1-octanal dehydrogenase (NAD+) | H2O + NAD + octanal ⇌ 2 H+ + NADH + octanoate | cytosol | 1.2.1.3, 1.1.1.70 | gnl_DSMZ_unitig_0_quiver_consensus_1029169_1030584 or gnl_DSMZ_unitig_0_quiver_consensus_1041506_1042924 or gnl_DSMZ_unitig_0_quiver_consensus_1611197_1609722 or gnl_DSMZ_unitig_0_quiver_consensus_2972428_2973930 or gnl_DSMZ_unitig_0_quiver_consensus_3159363_3157924 | -
fatty aldehyde dehydrogenase | H2O + NAD + 1-Octanal ⇌ 2 H+ + NADH + octanoate | cytosol | 1.2.1.3, 1.1.1.70 | gnl_DSMZ_unitig_0_quiver_consensus_1029169_1030584 or gnl_DSMZ_unitig_0_quiver_consensus_1041506_1042924 or gnl_DSMZ_unitig_0_quiver_consensus_1611197_1609722 or gnl_DSMZ_unitig_0_quiver_consensus_2972428_2973930 or gnl_DSMZ_unitig_0_quiver_consensus_3159363_3157924 | -
alcophosphamide:NAD+ oxidoreductase | H+ + NADH + Aldophosphamide ⇌ NAD + Alcophosphamide | cytosol | 1.1.1.1 | gnl_DSMZ_unitig_0_quiver_consensus_2972140_2971001 | -
2-phenyl-1,3-propanediol monocarbamate:NAD+ oxidoreductase | NAD + 2-Phenyl-1,3-propanediol monocarbamate ⇌ H+ + NADH + 3-Carbamoyl-2-phenylpropionaldehyde | cytosol | 1.1.1.1 | gnl_DSMZ_unitig_0_quiver_consensus_2972140_2971001 | -
4-hydroxy-5-phenyltetrahydro-1,3-oxazin-2-one:NAD+ oxidoreductase | NAD + 4-Hydroxy-5-phenyltetrahydro-1,3-oxazin-2-one ⇌ H+ + NADH + 5-Phenyl-1,3-oxazinane-2,4-dione | cytosol | 1.1.1.1 | gnl_DSMZ_unitig_0_quiver_consensus_2972140_2971001 | -
trans-3-Chloro-2-propene-1-ol:NAD+ oxidoreductase | NAD + trans-3-Chloro-2-propene-1-ol ⇌ H+ + NADH + 3-Chloroallyl aldehyde | cytosol | 1.1.1.1 | gnl_DSMZ_unitig_0_quiver_consensus_2972140_2971001 | -
cis-3-Chloro-2-propene-1-ol:NAD+ oxidoreductase | NAD + cis-3-Chloro-2-propene-1-ol ⇌ H+ + NADH + cis-3-Chloroallyl aldehyde | cytosol | 1.1.1.1 | gnl_DSMZ_unitig_0_quiver_consensus_2972140_2971001 | -
3-Butyn-1-al:NAD+ oxidoreductase | H2O + NAD + 3-Butyn-1-al ⇌ 2 H+ + NADH + 3-Butynoate | cytosol | 1.2.1.3, 1.1.1.70 | gnl_DSMZ_unitig_0_quiver_consensus_1029169_1030584 or gnl_DSMZ_unitig_0_quiver_consensus_1041506_1042924 or gnl_DSMZ_unitig_0_quiver_consensus_1611197_1609722 or gnl_DSMZ_unitig_0_quiver_consensus_2972428_2973930 or gnl_DSMZ_unitig_0_quiver_consensus_3159363_3157924 | -

Subsystem: ethanol degradation II